Folate biosynthesis in Cryptobacterium curtum DSM 15641
Subsystem of 469378.5 (emmamglass/ProbioticsAndWomensHealth), a genome-scale metabolic model of Cryptobacterium curtum DSM 15641. It holds 11 reactions and 10 genes.
The model file names no subsystems; reactions are grouped by the subsystem or pathway that their identifiers have in BiGG, VMH, KEGG or MetaCyc, so a group may be only a fragment of its pathway.
Gene identifiers with a prefix, such as hhl:Halha_1245, appear to be sequence matches in KEGG and can belong to other species.

- H2O + GTP => 8-amino-2,12,12-trihydroxy-4,4a,5a,6,9,10,11,11a,12,12a-decahydro-[1,3,2]dioxaphosphinino[4',5':5,6]pyrano[3,2-g]pteridine 2-oxide + PPi + H+ in the cytosol. Molybdenum Cofactor Biosynthesis Protein 1 (EC 4.1.99.18), encoded by hhl:Halha_1245 or abri:DFR85_10075 or ccu:Ccur_03880 or aamb:D1866_01290.
- 2-amino-4-oxo-4,7-dihydro-3H-pyrrolo[2,3-d]pyrimidine-5-carboxylate + ATP + NH3 => 7-Cyano-7-deazaguanine + H2O + ADP + Phosphate + H+ in the cytosol. 7-carboxy-7-carbaguanine:ammonia ligase (ADP-forming) (EC 6.3.4.20), encoded by ccu:Ccur_12660.
- H2O + GTP => Formamidopyrimidine nucleoside triphosphate + H+ in the cytosol. Gtp 8,9-Hydrolase (EC 3.5.4.16), encoded by fva:FV113G1_34140 or ccu:Ccur_11630.
- H2O + Formamidopyrimidine nucleoside triphosphate <=> 2,5-Diaminopyrimidine nucleoside triphosphate + Formate + H+ in the cytosol. Formamidopyrimidine Nucleoside Triphosphate Amidohydrolase (EC 3.5.4.16), encoded by fva:FV113G1_34140 or ccu:Ccur_11630.
- 2,5-Diaminopyrimidine nucleoside triphosphate <=> 2,5-Diamino-6-(5'-triphosphoryl-3',4'-trihydroxy-2'-oxopentyl)- amino-4-oxopyrimidine in the cytosol. 2,5-Diaminopyrimidine Nucleoside Triphosphate Mutase (EC 3.5.4.16), encoded by fva:FV113G1_34140 or ccu:Ccur_11630.
- 2,5-Diamino-6-(5'-triphosphoryl-3',4'-trihydroxy-2'-oxopentyl)- amino-4-oxopyrimidine => H2O + 7,8-Dihydroneopterin 3'-triphosphate in the cytosol. 2-Amino-4-Hydroxy-6-(Erythro-1,2,3-Trihydroxypropyl) Dihydropteridine Triphosphate Hydrolase (EC 3.5.4.16), encoded by fva:FV113G1_34140 or ccu:Ccur_11630.
- 7,8-Dihydroneopterin 3'-triphosphate <=> Triphosphate + 6-Pyruvoyltetrahydropterin in the cytosol. 2-Amino-4-Hydroxy-6-(Erythro-1,2,3-Trihydroxypropyl) Dihydropteridine Triphosphate Lyase (EC 4.2.3.12), encoded by ccu:Ccur_06460.
- H2O + 7,8-Dihydroneopterin 3'-triphosphate <=> 2-amino-4-oxo-3,4,5,6,7,8-hexahydropteridine-6-carboxylate + H+ + Acetaldehyde + Triphosphate in the cytosol. 7,8-Dihydroneopterin 3'-Triphosphate Acetaldehyde-Lyase (6-Carboxy-5,6,7,8-Tetrahydropterin And Triphosphate-Forming) (EC 4.1.2.50), encoded by ccu:Ccur_06460.
- ABEE + 2-Amino-4-hydroxy-6-hydroxymethyl-7-8-dihydropteridinediphosphate => PPi + Dihydropteroate in the cytosol. (2-amino-4-hydroxy-7,8-dihydropteridin-6-yl)methyl-diphosphate:4-aminobenzoate 2-amino-4-hydroxydihydropteridine-6-methenyltransferase (EC 2.5.1.15), encoded by ccu:Ccur_02190.
- Dihydropteroate + ATP + L-Glutamate => Dihydrofolate + ADP + Phosphate + H+ in the cytosol. 7,8-dihydrofolate synthetase (EC 6.3.2.12, 6.3.2.17), encoded by ccu:Ccur_01530.
- 6-hydroxymethyl dihydropterin + ABEE <=> H2O + Dihydropteroate in the cytosol. 2-Amino-4-hydroxy-6-hydroxymethyl-7,8-dihydropteridine:4- (EC 2.5.1.15), encoded by ccu:Ccur_02190.

Genes: hhl:Halha_1245, abri:DFR85_10075, ccu:Ccur_03880, aamb:D1866_01290, ccu:Ccur_12660, ccu:Ccur_01530, ccu:Ccur_06460, fva:FV113G1_34140, ccu:Ccur_11630, ccu:Ccur_02190